Organism: Escherichia coli K-12 MG1655
Source: ECMDB

## Reactions of these enzymes among the pathway's metabolites
1. Dihydroxyacetone phosphate + Hydrogen Ion + NADPH => NADP + Glycerol 3-phosphate; enzyme: Glycerol-3-phosphate dehydrogenase [NAD(P)+] (gpsA)
2. DG(19:1(9Z)/18:1(9Z)/0:0) + Hydrogen Ion + Cytidine triphosphate => Pyrophosphate + CDP-DG(19:1(9Z)/18:1(9Z)); enzyme: Phosphatidate cytidylyltransferase (cdsA)
3. CDP-DG(19:1(9Z)/18:1(9Z)) + Glycerol 3-phosphate => Hydrogen Ion + Cytidine monophosphate + PGP(18:1(9Z)/18:1(9Z)); enzyme: CDP-diacylglycerol--glycerol-3-phosphate 3-phosphatidyltransferase (pgsA)
4. CDP-DG(19:1(9Z)/18:1(9Z)) + Glycerol 3-phosphate => PGP(16:0/16:0) + Cytidine monophosphate + Hydrogen Ion; enzyme: CDP-diacylglycerol--glycerol-3-phosphate 3-phosphatidyltransferase (pgsA)
5. PGP(16:0/16:0) + Water => PG(15:0/16:1) + Phosphate; enzyme: Phosphatidylglycerophosphatase A (pgpA), Phosphatidylglycerophosphatase B (pgpB)

## Proteins
1-acyl-sn-glycerol-3-phosphate acyltransferase (plsC, b3018, P26647); Acyl carrier protein (acpP, b1094, P0A6A8); CDP-diacylglycerol--glycerol-3-phosphate 3-phosphatidyltransferase (pgsA, b1912, P0ABF8); CDP-diacylglycerol--serine O-phosphatidyltransferase (pssA, b2585, P23830); Cardiolipin synthase C (clsC, b1046, P75919); Glycerol-3-phosphate acyltransferase (plsB, b4041, P0A7A7); Glycerol-3-phosphate dehydrogenase [NAD(P)+] (gpsA, b3608, P0A6S7); Phosphatidate cytidylyltransferase (cdsA, b0175, P0ABG1); Phosphatidylglycerophosphatase A (pgpA, b0418, P18200); Phosphatidylglycerophosphatase B (pgpB, b1278, P0A924); Phosphatidylserine decarboxylase proenzyme (psd, b4160, P0A8K1)

## Metabolites
CDP-DG(19:1(9Z)/18:1(9Z)); CL(15:0cyclo/17:0cycw7c/16:1(9Z)/17:0cycw7c); Carbon dioxide; Coenzyme A; Cytidine monophosphate; Cytidine triphosphate; DG(19:1(9Z)/18:1(9Z)/0:0); Dihydroxyacetone phosphate; Ethanolamine; Glycerol 3-phosphate; Hydrogen ion; L-Serine; LPA(18:1(9Z)/0:0); NADP; NADPH; Octadecenoyl-CoA (N-C18:1CoA); PE(17:0cycw7c/17:0cycw7c); PG(15:0/16:1); PGP(16:0/16:0); PGP(18:1(9Z)/18:1(9Z)); PS(17:0/17:0); PS(19:iso/18:1(9Z)); Phosphate; Pyrophosphate; Stearoyl-CoA; Water

Pathway: phospholipid biosynthesis CL(15:0cyclo/17:0cycw7c/16:1(9Z)/17:0cycw7c) (PW001148)